Model Exported from COBRA Toolbox (emilpaulitz/PCM): MetaCyc:tetrapyrrole biosynthesis I (from glutamate)
Organism: an organism or community that the file does not name
6 reactions and 5 genes.

1. (S)-4-Amino-5-oxopentanoate 4,5-aminomutase (R02272_EXP_1), EC 5.4.3.8
   S-4-Amino-5-oxopentanoate => 5-Aminolevulinate  (chloroplast)
   Genes: ATShahdara_3G44640

2. porphobilinogen synthase (PPBS_h), EC 4.2.1.24
   2 5-Aminolevulinate => 2 H2O, water + H+, proton + Porphobilinogen  (chloroplast)
   Genes: ATShahdara_1G62290

3. uroporphyrinogen I synthetase d0 (UBIS_h), EC 2.5.1.61
   H2O, water + 4 Porphobilinogen => Hydroxymethylbilane + 4 Ammonia  (chloroplast)
   Genes: ATShahdara_5G16960

4. URO-synthase_d0 (UROS_h), EC 4.2.1.75
   Hydroxymethylbilane => H2O, water + Uroporphyrinogen_III  (chloroplast)
   Genes: ATShahdara_2G25230

5. URO-synthase_d0 (reversible) (UROS_h_REV), EC 4.2.1.75
   H2O, water + Uroporphyrinogen_III => Hydroxymethylbilane  (chloroplast)
   Genes: ATShahdara_2G25230

6. (S)-4-Amino-5-oxopentanoate 4,5-aminomutase (R02272_EXP_2), EC 5.4.3.8
   S-4-Amino-5-oxopentanoate => 5-Aminolevulinate  (chloroplast)
   Genes: ATShahdara_5G62030